A KEGG organism pathway
Organism: Cellulomonas sp. JZ18 (Prokaryotes > Bacteria > Actinomycetota > Cellulomonas)
Genes are placed on KEGG's reference pathway by orthology. The organism may not use every step.
Only part of this genome's gene assignments is listed here.

[Reactions]
* Propanoyl-CoA <=> Propenoyl-CoA. Propanoyl-CoA + Oxygen <=> Propenoyl-CoA + Hydrogen peroxide (R12356, EC 1.3.3.6). Catalysed by acyl-CoA oxidase: GC089_03085.

This pathway is beta-Alanine metabolism - Cellulomonas sp. JZ18.
KEGG pathway cej00410
Class: Metabolism > Metabolism of other amino acids
